One subsystem of AGORA2 Staphylococcus aureus subsp aureus USA300 TCH959, a genome-scale metabolic model of Staphylococcus aureus subsp aureus USA300 TCH959, version 2.01: 6 reactions and 7 genes.

1. N-acetylglutamate synthase, EC 2.3.1.1
   Acetyl-CoA + L-glutamate → N-acetyl-L-glutamate(2-) + CoA + H+  (cytosol)
   Genes: HMPREF0776_RS10775

2. Acetylornithine deacetylase, reversible, EC 3.5.1.14, 3.5.1.16
   N(2)-acetyl-L-ornithine + H2O ⇌ Acetate + Ornithine  (cytosol)
   Genes: HMPREF0776_RS13120

3. ornithine carbamoyltransferase, EC 2.1.3.3
   Carbamoyl phosphate + Ornithine ⇌ L-citrulline + H+ + phosphate  (cytosol)
   Genes: HMPREF0776_RS03390 or HMPREF0776_RS09710

4. N-acetyl-g-glutamyl-phosphate reductase, EC 1.2.1.38
   2-acetamido-5-oxopentanoate + NADP+ + phosphate ⇌ N-acetyl-L-gamma-glutamyl phosphate(3-) + H+ + NADPH  (cytosol)
   Genes: HMPREF0776_RS10835 or HMPREF0776_RS10780

5. Arginase, EC 3.5.3.1
   L-arginine + H2O → Ornithine + Urea  (cytosol)
   Genes: HMPREF0776_RS13370

6. Spermidine Synthase, EC 2.5.1.16
   S-Adenosylmethioninamine + Putrescine → 5-Methylthioadenosine + H+ + Spermidine  (cytosol)

Genes: HMPREF0776_RS10775, HMPREF0776_RS13120, HMPREF0776_RS10835, HMPREF0776_RS10780, HMPREF0776_RS13370, HMPREF0776_RS03390, HMPREF0776_RS09710

Subsystem: Urea cycle